Anaerofustis stercorihominis DSM 17244 (cgj-tang/MAMBO_MCMC_run): Pyruvate metabolism
Organism: Anaerofustis stercorihominis DSM 17244
9 reactions and 22 genes.
The model file names no subsystems; reactions are grouped by the subsystem or pathway that their identifiers have in BiGG, VMH, KEGG or MetaCyc, so a group may be only a fragment of its pathway.

- Aminoacetaldehyde + H2O + NAD+ <-> Glycine + 2 H+ + NADH in the cytosol. aldehyde dehydrogenase (aminoacetaldehyde, nad[c]) (EC 1.2.1.3), encoded by 6666666.58838.peg.2210 [g25].
- acetate + ATP <-> Acetyl phosphate + ADP in the cytosol. acetate kinase (EC 2.7.2.1), encoded by 6666666.58838.peg.244 [g38].
- Acetyl-CoA + phosphate <-> Acetyl phosphate + CoA in the cytosol. phosphotransacetylase (EC 2.3.1.8), no gene assigned.
- ethanol + NAD+ <-> acetaldehyde + H+ + NADH in the cytosol. alcohol dehydrogenase (ethanol) (EC 1.1.1.1), encoded by 6666666.58838.peg.2067 [g72] or 6666666.58838.peg.569 [g73] or 6666666.58838.peg.2053 [g74] or 6666666.58838.peg.561 [g75] or 6666666.58838.peg.1981 [g76].
- 2 Ferricytochrome c + (R)-lactate -> 2 Ferrocytochrome C + 2 H+ + pyruvate in the cytosol. D-Lactate dehydrogenase irreversible (EC 1.1.2.4, 1.1.2.5), encoded by 6666666.58838.peg.1554 [g169] or 6666666.58838.peg.1553 [g170].
- (R)-lactate + NAD+ <-> H+ + NADH + pyruvate in the cytosol. D-lactate dehydrogenase (EC 1.1.1.28), encoded by 6666666.58838.peg.1554 [g169] or 6666666.58838.peg.1553 [g170].
- CoA + pyruvate -> Acetyl-CoA + Formate in the cytosol. pyruvate formate lyase (EC 2.3.1.54), encoded by 6666666.58838.peg.35 [g336] or 6666666.58838.peg.852 [g337] or 6666666.58838.peg.39 [g354] or 6666666.58838.peg.1013 [g355] or 6666666.58838.peg.853 [g356].
- Acetyl-CoA + Carboxybiotin-carboxyl-carrier protein -> Holocarboxylase (biotin covalent bound to Lys residue of apoC) + Malonyl-CoA in the cytosol. Acetyl-CoA:carbon-dioxide ligase (ADP-forming) (EC 6.4.1.2), encoded by 6666666.58838.peg.1999 [g30] and 6666666.58838.peg.2000 [g31].
- Acetyl-CoA + CO2 + Reduced ferredoxin <-> CoA + Oxidized ferredoxin + H+ + pyruvate in the cytosol. Pyruvate-flavodoxin oxidoreductase (EC 1.2.7.-) (EC 1.2.7.1), encoded by 6666666.58838.peg.543 [g383] or 6666666.58838.peg.1443 [g384] or 6666666.58838.peg.334 [g385] or 6666666.58838.peg.333 [g386] or 6666666.58838.peg.332 [g387] or 6666666.58838.peg.331 [g388] or 6666666.58838.peg.332 [g387].